AGORA2 Salmonella enterica subsp enterica serovar Agona str 62 H 72: Taurine and hypotaurine metabolism
Organism: Salmonella enterica subsp enterica serovar Agona str 62 H 72
3 reactions and 7 genes.

1. 3-Sulfoalanine Carboxy-Lyase (LCYSTCBOXL), EC 4.1.1.15, 4.1.1.29
   L-cysteate(1-) + H+ -> CO2 + Taurine  (cytosol)
   Genes: WP_001278580.1 or WP_000978690.1

2. L-arginine:taurine amidinotransferase (TAUAT)
   L-arginine + Taurine <-> Ornithine + Taurocyamine  (cytosol)
   Genes: SA62_RS12240 or SA62_RS15250 or SA62_RS13265 or WP_000130175.1

3. Hypotaurine:NAD+ Oxidoreductase (r0381)
   H2O + Hypotaurine + NAD+ <-> H+ + NADH + Taurine  (cytosol)
   Genes: WP_000160777.1